One subsystem of model_r7 (LabFisUFV/lista-GEM), a genome-scale metabolic model of an organism or community that the file does not name: 93 reactions and 90 genes.
The model file names no subsystems; reactions are grouped by the subsystem or pathway that their identifiers have in BiGG, VMH, KEGG or MetaCyc, so a group may be only a fragment of its pathway.

reaction | equation | compartment | EC | gene rule | PMID
acetyl-CoA synthetase | acetate + ATP + CoA → acetyl-CoA + AMP + diphosphate | mitochondrion | 6.2.1.1 | ODQ74542.1 | -
acetyl-CoA C-acetyltransferase | 2 acetyl-CoA → acetoacetyl-CoA + CoA | mitochondrion | 2.3.1.9 | ODQ70042.1 or ODQ73140.1 or ODQ74452.1 or ODQ76795.1 | -
citrate synthase | acetyl-CoA + H2O + oxaloacetate → citrate + CoA + H+ | mitochondrion | 2.3.3.1 | ODQ74140.1 or ODQ76391.1 | -
citrate to cis-aconitate(3-) | citrate ⇌ cis-aconitate + H2O | mitochondrion | 4.2.1.3 | ODQ71902.1 or ODQ72528.1 | -
cis-aconitate(3-) to isocitrate | cis-aconitate + H2O ⇌ isocitrate | mitochondrion | 4.2.1.3 | ODQ71902.1 or ODQ72528.1 | -
isocitrate dehydrogenase (NAD+) | isocitrate + NAD → 2-oxoglutarate + CO2 + NADH | mitochondrion | 1.1.1.41 | ODQ68909.1 or ODQ71761.1 or ODQ73490.1 | -
L-alanine transaminase | 2-oxoglutarate + L-alanine ⇌ L-glutamate + pyruvate | mitochondrion | 2.6.1.2 | ODQ72596.1 | -
aspartate transaminase | L-glutamate + oxaloacetate → 2-oxoglutarate + L-aspartate | mitochondrion | 2.6.1.1 | ODQ71164.1 or ODQ72051.1 | -
L-erythro-4-hydroxyglutamate:2-oxoglutarate aminotransferase | 2-oxoglutarate + erythro-4-hydroxy-L-glutamic acid → 4-hydroxy-2-oxoglutarate + L-glutamate | mitochondrion | 2.6.1.1 | ODQ71164.1 or ODQ72051.1 | -
oxoglutarate dehydrogenase (lipoamide) | 2-oxoglutarate + H+ + lipoamide → CO2 + S(8)-succinyldihydrolipoamide | mitochondrion | 1.2.4.2, 1.8.1.4, 2.3.1.61 | ODQ72966.1 and ODQ76554.1 and ODQ74141.1 | -
oxoglutarate dehydrogenase (dihydrolipoamide S-succinyltransferase) | CoA + S(8)-succinyldihydrolipoamide → dihydrolipoamide + succinyl-CoA | mitochondrion | 1.2.4.2, 1.8.1.4, 2.3.1.61 | ODQ72966.1 and ODQ76554.1 and ODQ74141.1 | -
glycine-cleavage complex (lipoamide) | dihydrolipoamide + NAD → H+ + lipoamide + NADH | mitochondrion | 1.2.4.2, 1.4.4.2, 1.8.1.4, 2.1.2.10, 2.3.1.61 | (ODQ72966.1 and ODQ76554.1 and ODQ74141.1) or (ODQ72966.1 and ODQ76554.1 and ODQ74141.1) or ODQ74141.1 | -
succinate-CoA ligase (ADP-forming) | ADP + phosphate + succinyl-CoA → ATP + CoA + succinate | mitochondrion | 6.2.1.5 | ODQ76583.1 and ODQ74215.1 | -
pyruvate dehydrogenase | CoA + NAD + pyruvate → acetyl-CoA + CO2 + NADH | mitochondrion | 1.2.4.1, 1.8.1.4, 2.3.1.12 | ODQ70549.1 and ODQ74985.1 and ODQ76554.1 and ODQ71639.1 and ODQ75009.1 | -
isocitrate dehydrogenase | isocitrate + NADP(+) → 2-oxoglutarate + CO2 + NADPH | mitochondrion | 1.1.1.42 | ODQ71238.1 | -
acetyl-CoA synthetase nuclear | acetate + ATP + CoA → acetyl-CoA + AMP + diphosphate | nucleus | 6.2.1.1 | ODQ74542.1 | -
aldehyde dehydrogenase (2-methylbutanol, NAD) | 2-methylbutanal + H+ + NADH → 2-methylbutanol + NAD | cytoplasm | 1.1.1.-, 1.1.1.1, 1.1.1.284 | ODQ68773.1 or ODQ69736.1 or ODQ73546.1 | -
aldehyde dehydrogenase (2-phenylethanol, NAD) | H+ + NADH + phenylacetaldehyde → 2-phenylethanol + NAD | cytoplasm | 1.1.1.-, 1.1.1.1, 1.1.1.284 | ODQ68773.1 or ODQ69736.1 or ODQ73546.1 | -
aldehyde dehydrogenase (isoamyl alcohol, NAD) | 3-methylbutanal + H+ + NADH → isoamylol + NAD | cytoplasm | 1.1.1.-, 1.1.1.1, 1.1.1.284 | ODQ68773.1 or ODQ69736.1 or ODQ73546.1 | -
aldehyde dehydrogenase (isobutyl alcohol, NAD) | H+ + isobutyraldehyde + NADH → isobutanol + NAD | cytoplasm | 1.1.1.-, 1.1.1.1, 1.1.1.284 | ODQ68773.1 or ODQ69736.1 or ODQ73546.1 | -
aldehyde dehydrogenase (tryptophol, NAD) | H+ + indol-3-ylacetaldehyde + NADH → NAD + tryptophol | cytoplasm | 1.1.1.-, 1.1.1.1, 1.1.1.284 | ODQ68773.1 or ODQ69736.1 or ODQ73546.1 | -
catalase | 2 hydrogen peroxide → 2 H2O + oxygen | cytoplasm | 1.11.1.6 | ODQ71374.1 or ODQ72377.1 or ODQ73170.1 | -
catalase | 2 hydrogen peroxide → 2 H2O + oxygen | peroxisome | 1.11.1.6 | ODQ71374.1 or ODQ72377.1 or ODQ73170.1 | -
citrate to cis-aconitate(3-), cytoplasmic | citrate ⇌ cis-aconitate + H2O | cytoplasm | 4.2.1.3 | ODQ71902.1 or ODQ72528.1 | -
cis-aconitate(3-) to isocitrate | cis-aconitate + H2O ⇌ isocitrate | cytoplasm | 4.2.1.3 | ODQ71902.1 or ODQ72528.1 | -
isocitrate dehydrogenase (NADP) | isocitrate + NADP(+) → 2-oxoglutarate + CO2 + NADPH | cytoplasm | 1.1.1.42 | ODQ71238.1 | -
aspartate transaminase | 2-oxoglutarate + L-aspartate ⇌ L-glutamate + oxaloacetate | cytoplasm | 2.6.1.1 | ODQ71164.1 or ODQ72051.1 | -
phosphoserine transaminase | 3-phospho-hydroxypyruvate + L-glutamate → 2-oxoglutarate + 3-phospho-serine | cytoplasm | 2.6.1.52 | ODQ72647.1 | -
L-erythro-4-hydroxyglutamate:2-oxoglutarate aminotransferase | 2-oxoglutarate + erythro-4-hydroxy-L-glutamic acid → 4-hydroxy-2-oxoglutarate + L-glutamate | cytoplasm | 2.6.1.1 | ODQ71164.1 or ODQ72051.1 | -
phosphoserine phosphatase (L-serine) | 3-phospho-serine + H2O → L-serine + phosphate | cytoplasm | 3.1.3.3 | ODQ70510.1 or ODQ72644.1 | -
glycine hydroxymethyltransferase | L-serine + THF ⇌ 5,10-methylenetetrahydrofolate + H2O + L-glycine | cytoplasm | 2.1.2.1 | ODQ74139.1 | -
5,10-methylenetetrahydrofolate reductase (NADPH) | 5,10-methylenetetrahydrofolate + 2 H+ + NADPH → 5-methyltetrahydrofolate + NADP(+) | cytoplasm | 1.5.1.20 | ODQ76672.1 or ODQ76750.1 | -
glucose 6-phosphate dehydrogenase | D-glucose 6-phosphate + NADP(+) → 6-O-phosphono-D-glucono-1,5-lactone + H+ + NADPH | cytoplasm | 1.1.1.49 | ODQ70167.1 | -
6-phosphogluconolactonase | 6-O-phosphono-D-glucono-1,5-lactone + H2O → 6-phospho-D-gluconate + H+ | cytoplasm | 3.1.1.31 | ODQ70392.1 | -
phosphogluconate dehydrogenase | 6-phospho-D-gluconate + NADP(+) → CO2 + D-ribulose 5-phosphate + NADPH | cytoplasm | 1.1.1.44 | ODQ75057.1 | -
ribose-5-phosphate isomerase | D-ribulose 5-phosphate ⇌ ribose-5-phosphate | cytoplasm | 5.3.1.6 | ODQ74236.1 | -
phosphoribosylpyrophosphate synthetase | ATP + ribose-5-phosphate → AMP + H+ + PRPP | cytoplasm | 2.7.6.1 | ODQ70135.1 or ODQ71930.1 or ODQ76129.1 | -
transketolase 1 | D-xylulose 5-phosphate + ribose-5-phosphate ⇌ glyceraldehyde 3-phosphate + sedoheptulose 7-phosphate | cytoplasm | 2.2.1.1 | ODQ68735.1 or ODQ71803.1 or ODQ73908.1 | -
fructose-bisphosphate aldolase | D-fructose 1,6-bisphosphate ⇌ dihydroxyacetone phosphate + glyceraldehyde 3-phosphate | cytoplasm | 4.1.2.13 | ODQ72705.1 | -
D-fructose 1-phosphate D-glyceraldehyde-3-phosphate-lyase | D-fructose 1-phosphate ⇌ D-glyceraldehyde + dihydroxyacetone phosphate | cytoplasm | 4.1.2.13 | ODQ72705.1 | -
sedoheptulose 1,7-bisphosphate D-glyceraldehyde-3-phosphate-lyase | sedoheptulose 1,7-bisphosphate ⇌ D-erythrose 4-phosphate + dihydroxyacetone phosphate | cytoplasm | 4.1.2.13 | ODQ72705.1 | -
transaldolase | glyceraldehyde 3-phosphate + sedoheptulose 7-phosphate ⇌ D-erythrose 4-phosphate + D-fructose 6-phosphate | cytoplasm | 2.2.1.2 | ODQ75171.1 | -
transketolase 2 | D-erythrose 4-phosphate + D-xylulose 5-phosphate ⇌ D-fructose 6-phosphate + glyceraldehyde 3-phosphate | cytoplasm | 2.2.1.1 | ODQ68735.1 or ODQ71803.1 or ODQ73908.1 | -
glucose-6-phosphate isomerase | D-glucose 6-phosphate ⇌ D-fructose 6-phosphate | cytoplasm | 5.3.1.9 | ODQ75626.1 | -
phosphofructokinase | ATP + D-fructose 6-phosphate → ADP + D-fructose 1,6-bisphosphate + H+ | cytoplasm | 2.7.1.11 | ODQ68926.1 | -
fructose-bisphosphatase | D-fructose 1,6-bisphosphate + H2O → D-fructose 6-phosphate + phosphate | cytoplasm | 3.1.3.11 | ODQ71522.1 | -
glyceraldehyde-3-phosphate dehydrogenase | glyceraldehyde 3-phosphate + NAD + phosphate ⇌ 1,3-bisphospho-D-glycerate + H+ + NADH | cytoplasm | 1.2.1.12 | ODQ75822.1 | -
phosphoglycerate kinase | 1,3-bisphospho-D-glycerate + ADP ⇌ 3-phosphonato-D-glycerate(3-) + ATP | cytoplasm | 2.7.2.3 | ODQ69690.1 | -
phosphoglycerate dehydrogenase | 3-phosphonato-D-glycerate(3-) + NAD → 3-phospho-hydroxypyruvate + H+ + NADH | cytoplasm | 1.1.1.399, 1.1.1.95 | ODQ70964.1 or ODQ74214.1 or ODQ76077.1 | -
phosphoglycerate mutase | 3-phosphonato-D-glycerate(3-) ⇌ 2-phospho-D-glyceric acid | cytoplasm | 5.4.2.11 | ODQ73127.1 or ODQ76545.1 | -
enolase | 2-phospho-D-glyceric acid ⇌ H2O + phosphoenolpyruvate | cytoplasm | 4.2.1.11 | ODQ74427.1 | -
pyruvate kinase | ADP + H+ + phosphoenolpyruvate → ATP + pyruvate | cytoplasm | 2.7.1.40 | ODQ76269.1 | -
pyruvate carboxylase | ATP + bicarbonate + pyruvate → ADP + H+ + oxaloacetate + phosphate | cytoplasm | 6.4.1.1 | ODQ71719.1 or ODQ71781.1 or ODQ73523.1 | -
malate dehydrogenase, cytoplasmic | (S)-malate + NAD ⇌ H+ + NADH + oxaloacetate | cytoplasm | 1.1.1.37 | ODQ71211.1 or ODQ72602.1 | -
phosphoenolpyruvate carboxykinase | ATP + oxaloacetate → ADP + CO2 + phosphoenolpyruvate | cytoplasm | 4.1.1.49 | ODQ75488.1 | -
diphosphoglyceromutase | 1,3-bisphospho-D-glycerate ⇌ H+ + 2,3-bisphospho-D-glyceric acid | cytoplasm | 5.4.2.11 | ODQ73127.1 | -
triose-phosphate isomerase | dihydroxyacetone phosphate ⇌ glyceraldehyde 3-phosphate | cytoplasm | 5.3.1.1 | ODQ69158.1 or ODQ69323.1 | -
phosphofructokinase (s7p) | ATP + sedoheptulose 7-phosphate → ADP + H+ + sedoheptulose 1,7-bisphosphate | cytoplasm | 2.7.1.11 | ODQ68926.1 | -
sedoheptulose bisphosphatase | sedoheptulose 1,7-bisphosphate → phosphate + sedoheptulose 7-phosphate | cytoplasm | 3.1.3.37 | ODQ74911.1 | -
ribulose 5-phosphate 3-epimerase | D-ribulose 5-phosphate ⇌ D-xylulose 5-phosphate | cytoplasm | 5.1.3.1 | ODQ69509.1 | -
L-serine deaminase | L-serine → ammonium + pyruvate | cytoplasm | 4.3.1.17, 4.3.1.19 | ODQ69765.1 or ODQ72615.1 | -
isocitrate lyase | isocitrate → glyoxylate + succinate | cytoplasm | 4.1.3.1, 4.1.3.30 | ODQ70139.1 or ODQ71547.1 | -
alanine glyoxylate aminotransferase | glyoxylate + L-alanine → L-glycine + pyruvate | cytoplasm | 2.6.1.44 | ODQ70843.1 | -
malate synthase | acetyl-CoA + glyoxylate + H2O → (S)-malate + CoA + H+ | cytoplasm | 2.3.3.9 | ODQ71705.1 | -
fumarase, cytoplasmic | fumarate + H2O ⇌ (S)-malate | cytoplasm | 4.2.1.2 | ODQ76133.1 | -
cysteine synthase | hydrogen sulfide + O-acetyl-L-serine → acetate + H+ + L-cysteine | cytoplasm | 2.5.1.47, 2.5.1.49 | ODQ74956.1 | -
acetyl-CoA synthetase | acetate + ATP + CoA → acetyl-CoA + AMP + diphosphate | cytoplasm | 6.2.1.1 | ODQ74542.1 | -
acetyl-CoA C-acetyltransferase | 2 acetyl-CoA → acetoacetyl-CoA + CoA | cytoplasm | 2.3.1.9 | ODQ70042.1 or ODQ73140.1 or ODQ74452.1 or ODQ76795.1 | -
dihydroxyacetone kinase | ATP + glycerone → ADP + dihydroxyacetone phosphate + H+ | cytoplasm | 2.7.1.28, 2.7.1.29 | ODQ68869.1 or ODQ69161.1 or ODQ69366.1 or ODQ69611.1 or ODQ74081.1 | -
fumarase | fumarate + H2O ⇌ (S)-malate | mitochondrion | 4.2.1.2 | ODQ76133.1 | -
malate dehydrogenase | (S)-malate + NAD ⇌ H+ + NADH + oxaloacetate | mitochondrion | 1.1.1.37 | ODQ71211.1 or ODQ72602.1 | -
2-methylcitrate synthase | H2O + oxaloacetate + propionyl-CoA → 2-methylcitrate + CoA + H+ | mitochondrion | 2.3.3.1 | ODQ74140.1 or ODQ76391.1 | -
malic enzyme (NAD) | (S)-malate + NAD → CO2 + NADH + pyruvate | mitochondrion | 1.1.1.38 | ODQ72042.1 | -
glycine hydroxymethyltransferase | L-serine + THF ⇌ 5,10-methylenetetrahydrofolate + H2O + L-glycine | mitochondrion | 2.1.2.1 | ODQ74139.1 | -
hexokinase (D-fructose:ATP) | ATP + D-fructose → ADP + D-fructose 6-phosphate + H+ | cytoplasm | 2.7.1.1 | ODQ72957.1 or ODQ76220.1 | -
hexokinase (D-glucose:ATP) | ATP + D-glucose → ADP + D-glucose 6-phosphate + H+ | cytoplasm | 2.7.1.1, 2.7.1.2 | ODQ72957.1 or ODQ76220.1 | -
hexokinase (D-mannose:ATP) | ATP + D-mannose → ADP + D-mannose 6-phosphate + H+ | cytoplasm | 2.7.1.1 | ODQ72957.1 or ODQ76220.1 | -
isocitrate dehydrogenase (NADP+), peroxisomal | isocitrate + NADP(+) → 2-oxoglutarate + CO2 + NADPH | peroxisome | 1.1.1.42 | ODQ71238.1 | -
aspartate transaminase | 2-oxoglutarate + L-aspartate ⇌ L-glutamate + oxaloacetate | peroxisome | 2.6.1.1 | ODQ71164.1 or ODQ72051.1 | -
tyrosine transaminase | 3-(4-hydroxyphenyl)pyruvate + L-glutamate → 2-oxoglutarate + L-tyrosine | peroxisome | 2.6.1.1 | ODQ71164.1 or ODQ72051.1 | -
L-erythro-4-hydroxyglutamate:2-oxoglutarate aminotransferase | 2-oxoglutarate + erythro-4-hydroxy-L-glutamic acid → 4-hydroxy-2-oxoglutarate + L-glutamate | peroxisome | 2.6.1.1 | ODQ71164.1 or ODQ72051.1 | -
citrate synthase, peroxisomal | acetyl-CoA + H2O + oxaloacetate → citrate + CoA + H+ | peroxisome | 2.3.3.16 | ODQ75459.1 | -
malate dehydrogenase, peroxisomal | (S)-malate + NAD ⇌ H+ + NADH + oxaloacetate | peroxisome | 1.1.1.37 | ODQ71211.1 or ODQ72602.1 | -
itaconate-CoA ligase (ADP-forming) | ATP + CoA + itaconate ⇌ ADP + itaconyl-CoA + phosphate | mitochondrion | 6.2.1.5 | ODQ76583.1 and ODQ74215.1 | -
L-threonine deaminase | L-threonine → 2-oxobutanoate + ammonium | cytoplasm | 4.3.1.17, 4.3.1.19 | ODQ69765.1 or ODQ72615.1 | -
L-threonine deaminase | L-threonine → 2-oxobutanoate + ammonium | mitochondrion | 4.3.1.19 | ODQ69765.1 | -
malate synthase | acetyl-CoA + glyoxylate + H2O → (S)-malate + CoA + H+ | peroxisome | 2.3.3.9 | ODQ71705.1 | -
methylisocitrate lyase | (2S,3R)-3-hydroxybutane-1,2,3-tricarboxylic acid → pyruvate + succinate | mitochondrion | 4.1.3.30 | ODQ70139.1 or ODQ71547.1 | -
O-acetylhomoserine (thiol)-lyase | methanethiol + O-acetyl-L-homoserine → acetate + H+ + L-methionine | cytoplasm | 2.5.1.47, 2.5.1.49 | ODQ74956.1 | -
O-acetylhomoserine (thiol)-lyase | hydrogen sulfide + O-acetyl-L-homoserine → acetate + H+ + L-homocysteine | cytoplasm | 2.5.1.47, 2.5.1.49 | ODQ74956.1 | -
formaldehyde dehydrogenase | formaldehyde + glutathione + NAD → H+ + NADH + S-formylglutathione | cytoplasm | 1.1.1.-, 1.1.1.1, 1.1.1.284 | ODQ73546.1 | -
S-formylglutathione hydralase | H2O + S-formylglutathione ⇌ formate + glutathione + H+ | cytoplasm | 3.1.2.12 | ODQ69513.1 | -
formate dehydrogenase | formate + NAD → CO2 + NADH | cytoplasm | 1.2.1.2 | ODQ72628.1 | -

Genes: ODQ74140.1, ODQ76391.1, ODQ76672.1, ODQ76750.1, ODQ70392.1, ODQ70042.1, ODQ73140.1, ODQ74452.1, ODQ76795.1, ODQ74542.1, ODQ70843.1, ODQ68773.1, ODQ69736.1, ODQ73546.1, ODQ71164.1, ODQ72051.1, ODQ71374.1, ODQ72377.1, ODQ73170.1, ODQ71902.1, ODQ72528.1, ODQ75459.1, ODQ74956.1, ODQ72705.1, ODQ68869.1, ODQ69161.1, ODQ69366.1, ODQ69611.1, ODQ74081.1, ODQ74427.1, ODQ72628.1, ODQ71522.1, ODQ76133.1, ODQ70167.1, ODQ75626.1, ODQ75822.1, ODQ74139.1, ODQ72966.1, ODQ76554.1, ODQ74141.1, ODQ72957.1, ODQ76220.1, ODQ68909.1, ODQ71761.1, ODQ73490.1, ODQ71238.1, ODQ70139.1, ODQ71547.1, ODQ76583.1, ODQ74215.1, ODQ72596.1, ODQ69765.1, ODQ72615.1, ODQ71211.1, ODQ72602.1, ODQ71705.1, ODQ72042.1, ODQ75488.1, ODQ68926.1, ODQ75057.1, ODQ70964.1, ODQ74214.1, ODQ76077.1, ODQ69690.1, ODQ70135.1, ODQ71930.1, ODQ76129.1, ODQ70510.1, ODQ72644.1, ODQ72647.1, ODQ71719.1, ODQ71781.1, ODQ73523.1, ODQ70549.1, ODQ74985.1, ODQ71639.1, ODQ75009.1, ODQ76269.1, ODQ74236.1, ODQ69509.1, ODQ69513.1, ODQ75171.1, ODQ68735.1, ODQ71803.1, ODQ73908.1, ODQ69158.1, ODQ69323.1, ODQ74911.1, ODQ73127.1, ODQ76545.1

Subsystem: Carbon metabolism